# Cardiolipin Biosynthesis CL(18:2(9Z,12Z)/22:5(7Z,10Z,13Z,16Z,19Z)/16:1(9Z)/20:2(11Z,14Z)) (SMP0218696)

Organism: Homo sapiens
Category: Metabolite Pathway / Metabolic

## Summary
Cardiolipin (CL) is an important component of the inner mitochondrial membrane where it constitutes about 20% of the total lipid composition. It is essential for the optimal function of numerous enzymes that are involved in mitochondrial energy metabolism (Wikipedia). Cardiolipin biosynthesis occurs mainly in the mitochondria, but there also exists an alternative synthesis route for CDP-diacylglycerol that takes place in the endoplasmic reticulum. This second route may supplement this pathway. All membrane-localized enzymes are coloured dark green in the image. First, dihydroxyacetone phosphate (or glycerone phosphate) from glycolysis is used by the cytosolic enzyme glycerol-3-phosphate dehydrogenase [NAD(+)] to synthesize sn-glycerol 3-phosphate. Second, the mitochondrial outer membrane enzyme glycerol-3-phosphate acyltransferase esterifies an acyl-group to the sn-1 position of sn-glycerol 3-phosphate to form 1-acyl-sn-glycerol 3-phosphate (lysophosphatidic acid or LPA). Third, the enzyme 1-acyl-sn-glycerol-3-phosphate acyltransferase converts LPA into phosphatidic acid (PA or 1,2-diacyl-sn-glycerol 3-phosphate) by esterifying an acyl-group to the sn-2 position of the glycerol backbone. PA is then transferred to the inner mitochondrial membrane to continue cardiolipin synthesis. Fourth, magnesium-dependent phosphatidate cytidylyltransferase catalyzes the conversion of PA into CDP-diacylglycerol. Fifth, CDP-diacylglycerol--glycerol-3-phosphate 3-phosphatidyltransferase synthesizes phosphatidylglycerophosphate (PGP). Sixth, phosphatidylglycerophosphatase and protein-tyrosine phosphatase dephosphorylates PGP to form phosphatidylglycerol (PG). Last, cardiolipin synthase catalyzes the synthesis of cardiolipin by transferring a phosphatidyl group from a second CDP-diacylglycerol to PG. It requires a divalent metal cation cofactor.

## References
PMID 16678169, PMID 21173190, PMID 22409430, PMID 18238778, PMID 16460752, PMID 24549054, PMID 7772607, PMID 14702039, PMID 17974005